Organism: Homo sapiens
Category: Metabolic

Description
A triglyceride (TG, triacylglycerol, TAG, or triacylglyceride) is an ester derived from glycerol and three fatty acids. Triglycerides are the main constituents of body fat in humans and other animals, as well as vegetable fat. They are also present in the blood to enable the bidirectional transference of adipose fat and blood glucose from the liver, and are a major component of human skin oils. (Wikipedia) De novo biosynthesis of triglycerides is also known as the phosphatidic acid pathway, and it is mainly associated with the liver and adipose tissue. All membrane-localized enzymes are coloured dark green in the image. First, dihydroxyacetone phosphate (or glycerone phosphate) from glycolysis is used by the cytosolic enzyme glycerol-3-phosphate dehydrogenase [NAD(+)] to synthesize sn-glycerol 3-phosphate. Second, the mitochondrial outer membrane enzyme glycerol-3-phosphate acyltransferase esterifies an acyl-group to the sn-1 position of sn-glycerol 3-phosphate to form 1-acyl-sn-glycerol 3-phosphate (lysophosphatidic acid or LPA). The next three steps are localized to the endoplasmic reticulum membrane. The enzyme 1-acyl-sn-glycerol-3-phosphate acyltransferase converts LPA into phosphatidic acid (1,2-diacyl-sn-glycerol 3-phosphate) by esterifying an acyl-group to the sn-2 position of the glycerol backbone. Next, magnesium-dependent phosphatidate phosphatase catalyzes the conversion of phosphatidic acid into diacylglycerol. Last, the enzyme diacylglycerol O-acyltransferase synthesizes triacylglycerol from diacylglycerol and a fatty acyl-CoA.

Proteins
Glycerol-3-phosphate acyltransferase 1, mitochondrial (GPAM, Q9HCL2); Glycerol-3-phosphate dehydrogenase [NAD(+)], cytoplasmic (GPD1, P21695); 1-acyl-sn-glycerol-3-phosphate acyltransferase alpha (AGPAT1, Q99943); Diacylglycerol O-acyltransferase 1 (DGAT1, O75907); Phosphatidate phosphatase LPIN1 (LPIN1, Q14693)

Metabolites
Clupanodonoyl-CoA; Coenzyme A; DG(18:4(6Z,9Z,12Z,15Z)/16:1(9Z)/0:0); Dihydroxyacetone phosphate; Glycerol 3-phosphate; Hydrogen Ion; LPA(18:4(6Z,9Z,12Z,15Z)/0:0); NAD; NADH; PA(18:4(6Z,9Z,12Z,15Z)/16:1(9Z)); Palmitoleyl-CoA; Phosphate; Stearidonoyl-CoA; TG(18:4(6Z,9Z,12Z,15Z)/16:1(9Z)/22:5(7Z,10Z,13Z,16Z,19Z)); Water

Reactions and transport
1. NADH + Dihydroxyacetone phosphate + Hydrogen Ion => NAD + Glycerol 3-phosphate; catalyst: Glycerol-3-phosphate dehydrogenase [NAD(+)], cytoplasmic (GPD1)
2. Glycerol 3-phosphate + Stearidonoyl-CoA => Coenzyme A + LPA(18:4(6Z,9Z,12Z,15Z)/0:0); catalyst: Glycerol-3-phosphate acyltransferase 1, mitochondrial (GPAM)
3. LPA(18:4(6Z,9Z,12Z,15Z)/0:0) + Palmitoleyl-CoA => Coenzyme A + PA(18:4(6Z,9Z,12Z,15Z)/16:1(9Z)); catalyst: 1-acyl-sn-glycerol-3-phosphate acyltransferase alpha (AGPAT1)
4. Water + PA(18:4(6Z,9Z,12Z,15Z)/16:1(9Z)) => DG(18:4(6Z,9Z,12Z,15Z)/16:1(9Z)/0:0) + Phosphate; catalyst: Phosphatidate phosphatase LPIN1 (LPIN1)
5. Clupanodonoyl-CoA + DG(18:4(6Z,9Z,12Z,15Z)/16:1(9Z)/0:0) => Coenzyme A + TG(18:4(6Z,9Z,12Z,15Z)/16:1(9Z)/22:5(7Z,10Z,13Z,16Z,19Z)); catalyst: Diacylglycerol O-acyltransferase 1 (DGAT1)

Linked pathways
Glycolysis via Dihydroxyacetone phosphate

References
PMID 18238778, PMID 21873652, PMID 16214399, PMID 8944226, PMID 24549054, PMID 7772607, PMID 14702039, PMID 17974005

Pathway: De Novo Triacylglycerol Biosynthesis TG(18:4(6Z,9Z,12Z,15Z)/16:1(9Z)/22:5(7Z,10Z,13Z,16Z,19Z)) (SMP0025811, PW026686)